Cardiolipin Biosynthesis CL(a-13:0/15:0/a-17:0/21:0) (SMP0232152)

Organism: Homo sapiens
Category: Metabolite Pathway / Metabolic

Description
Cardiolipin (CL) is an important component of the inner mitochondrial membrane where it constitutes about 20% of the total lipid composition. It is essential for the optimal function of numerous enzymes that are involved in mitochondrial energy metabolism (Wikipedia). Cardiolipin biosynthesis occurs mainly in the mitochondria, but there also exists an alternative synthesis route for CDP-diacylglycerol that takes place in the endoplasmic reticulum. This second route may supplement this pathway. All membrane-localized enzymes are coloured dark green in the image. First, dihydroxyacetone phosphate (or glycerone phosphate) from glycolysis is used by the cytosolic enzyme glycerol-3-phosphate dehydrogenase [NAD(+)] to synthesize sn-glycerol 3-phosphate. Second, the mitochondrial outer membrane enzyme glycerol-3-phosphate acyltransferase esterifies an acyl-group to the sn-1 position of sn-glycerol 3-phosphate to form 1-acyl-sn-glycerol 3-phosphate (lysophosphatidic acid or LPA). Third, the enzyme 1-acyl-sn-glycerol-3-phosphate acyltransferase converts LPA into phosphatidic acid (PA or 1,2-diacyl-sn-glycerol 3-phosphate) by esterifying an acyl-group to the sn-2 position of the glycerol backbone. PA is then transferred to the inner mitochondrial membrane to continue cardiolipin synthesis. Fourth, magnesium-dependent phosphatidate cytidylyltransferase catalyzes the conversion of PA into CDP-diacylglycerol. Fifth, CDP-diacylglycerol--glycerol-3-phosphate 3-phosphatidyltransferase synthesizes phosphatidylglycerophosphate (PGP). Sixth, phosphatidylglycerophosphatase and protein-tyrosine phosphatase dephosphorylates PGP to form phosphatidylglycerol (PG). Last, cardiolipin synthase catalyzes the synthesis of cardiolipin by transferring a phosphatidyl group from a second CDP-diacylglycerol to PG. It requires a divalent metal cation cofactor.

Reactions among these elements
1. Dihydroxyacetone phosphate + NADH => Glycerol 3-phosphate + NAD; enzyme: Glycerol-3-phosphate dehydrogenase [NAD(+)], cytoplasmic (GPD1)
2. Anteisotridecanoyl-CoA + Glycerol 3-phosphate => Coenzyme A + LysoPA(a-13:0/0:0); enzyme: Glycerol-3-phosphate acyltransferase (GPAM)

Proteins
Glycerol-3-phosphate dehydrogenase [NAD(+)], cytoplasmic (GPD1, P21695); 1-Acyl-sn-glycerol-3-phosphate acyltransferase epsilon (AGPAT5, Q9NUQ2); Phosphatidate cytidylyltransferase 2 (CDS2, O95674); CDP-diacylglycerol--glycerol-3-phosphate 3-phosphatidyltransferase, mitochondrial (PGS1, Q32NB8); Phosphatidylglycerophosphatase and protein-tyrosine phosphatase 1 (PTPMT1, Q8WUK0); Cardiolipin synthase (CRLS1, Q9UJA2); Glycerol-3-phosphate acyltransferase

Genes in the diagram
GPAM

Metabolites
Anteisotridecanoyl-CoA; Coenzyme A; Cytidine monophosphate; Cytidine triphosphate; Dihydroxyacetone phosphate; Glycerol 3-phosphate; Hydrogen Ion; LysoPA(a-13:0/0:0); NAD; NADH; Pentadecanoyl-CoA; PG(16:0/16:0); Phosphate; Pyrophosphate; Water

References
PMID 16678169, PMID 21173190, PMID 22409430, PMID 18238778, PMID 16460752, PMID 24549054, PMID 7772607, PMID 14702039, PMID 17974005